BiGGr 562_58444, a genome-scale metabolic model of Escherichia coli (genome 562.58444): subsystems with one or two reactions
The model file names no subsystems; reactions are grouped by the subsystem or pathway that their identifiers have in BiGG, VMH, KEGG or MetaCyc, so a group may be only a fragment of its pathway.

tRNA Charging
1. Glutamyl-tRNA synthetase (__Ecoli_panGEMs__GLUTRS)
   TRNA (Glu) + ATP(4-) + L-glutamate(1-) => L-Glutamyl-tRNA(Glu) + adenosine 5'-monophosphate(2-) + diphosphate(3-)  (cytosol)
   Genes: OFLCJFEN_01435

Vitamin B6 metabolism
1. Pyridoxine:NADP+4-oxidoreductase (PYDXOR), EC 1.1.1.65
   NADP(3-) + pyridoxine => hydron + NADPH(4-) + pyridoxal  (cytosol)
   Genes: OFLCJFEN_02583

Lipopolysaccharide Biosynthesis Recycling
1. Phosphoethanolamine lipid IVa transport via vector periplasm to extracellular (__Ecoli_panGEMs__ENLIPIDAt2ex)
   1' Phosphoethanolamin lipidIVa [periplasm] => Periplasmic lipid A binding protein [periplasm] + 1' Phosphoethanolamin lipidIVa [extracellular space]
   Genes: OFLCJFEN_02582